Pathway: Valine, leucine and isoleucine biosynthesis - Providencia stuartii 2017-45-35
KEGG pathway ptha00290
Organism: Providencia stuartii 2017-45-35 (Prokaryotes > Bacteria > Enterobacteria > Providencia)
The steps and any description are KEGG's general ones. This genome's genes are matched to them by orthology.
Class: Metabolism > Amino acid metabolism

## Valine/isoleucine biosynthesis, pyruvate => valine / 2-oxobutanoate => isoleucine (module M00019, complete in this genome)
1) Pyruvate => (S)-2-Acetolactate. (S)-2-Acetolactate + CO2 <=> 2 Pyruvate (R00226, EC 2.2.1.6). Catalysed by acetolactate synthase I/II/III large subunit: ilvI (OI982_19520), OI982_04345, ilvG (OI982_11580), ilvB (OI982_15255); acetolactate synthase I/III small subunit: ilvN (OI982_19525), ilvN (OI982_15260); acetolactate synthase II small subunit: ilvM (OI982_11575).
2) (S)-2-Acetolactate <=> 3-Hydroxy-3-methyl-2-oxobutanoic acid (R05071, EC 1.1.1.86). Catalysed by ketol-acid reductoisomerase: ilvC (OI982_11550).
3) 3-Hydroxy-3-methyl-2-oxobutanoic acid <=> (R)-2,3-Dihydroxy-3-methylbutanoate. (R)-2,3-Dihydroxy-3-methylbutanoate + NADP+ <=> 3-Hydroxy-3-methyl-2-oxobutanoic acid + NADPH + H+ (R04440, EC 1.1.1.86). Catalysed by ketol-acid reductoisomerase: ilvC.
  Alternative to steps 2-3: (S)-2-Acetolactate => (R)-2,3-Dihydroxy-3-methylbutanoate. (R)-2,3-Dihydroxy-3-methylbutanoate + NADP+ <=> (S)-2-Acetolactate + NADPH + H+ (R04439, EC 1.1.1.86). Catalysed by ketol-acid reductoisomerase: ilvC.
4) (R)-2,3-Dihydroxy-3-methylbutanoate => 3-Methyl-2-oxobutanoic acid. (R)-2,3-Dihydroxy-3-methylbutanoate <=> 3-Methyl-2-oxobutanoic acid + H2O (R04441, EC 4.2.1.9). Catalysed by dihydroxy-acid dehydratase: ilvD (OI982_11565).
5) 3-Methyl-2-oxobutanoic acid => L-Valine. L-Valine + 2-Oxoglutarate <=> 3-Methyl-2-oxobutanoic acid + L-Glutamate (R01214, EC 2.6.1.42). Catalysed by branched-chain amino acid aminotransferase: OI982_11570.
6) New starting compound: 2-Oxobutanoate => (S)-2-Aceto-2-hydroxybutanoate. Pyruvate + 2-Oxobutanoate <=> (S)-2-Aceto-2-hydroxybutanoate + CO2 (R08648, EC 2.2.1.6). Catalysed by acetolactate synthase I/II/III large subunit: ilvI, OI982_04345, ilvG, ilvB; acetolactate synthase I/III small subunit: ilvN; acetolactate synthase II small subunit: ilvM.
7) (S)-2-Aceto-2-hydroxybutanoate <=> (R)-3-Hydroxy-3-methyl-2-oxopentanoate (R05069, EC 1.1.1.86). Catalysed by ketol-acid reductoisomerase: ilvC.
8) (R)-3-Hydroxy-3-methyl-2-oxopentanoate <=> (R)-2,3-Dihydroxy-3-methylpentanoate. (R)-2,3-Dihydroxy-3-methylpentanoate + NADP+ <=> (R)-3-Hydroxy-3-methyl-2-oxopentanoate + NADPH + H+ (R05068, EC 1.1.1.86). Catalysed by ketol-acid reductoisomerase: ilvC.
9) (R)-2,3-Dihydroxy-3-methylpentanoate => (S)-3-Methyl-2-oxopentanoic acid. (R)-2,3-Dihydroxy-3-methylpentanoate <=> (S)-3-Methyl-2-oxopentanoic acid + H2O (R05070, EC 4.2.1.9). Catalysed by dihydroxy-acid dehydratase: ilvD.
10) (S)-3-Methyl-2-oxopentanoic acid => L-Isoleucine. L-Isoleucine + 2-Oxoglutarate <=> (S)-3-Methyl-2-oxopentanoic acid + L-Glutamate (R02199, EC 2.6.1.42). Catalysed by branched-chain amino acid aminotransferase: OI982_11570.

## Leucine biosynthesis, 2-oxoisovalerate => 2-oxoisocaproate (module M00432, complete in this genome)
1) 3-Methyl-2-oxobutanoic acid + Acetyl-CoA => alpha-Isopropylmalate. alpha-Isopropylmalate + CoA <=> Acetyl-CoA + 3-Methyl-2-oxobutanoic acid + H2O (R01213, EC 2.3.3.13). Catalysed by 2-isopropylmalate synthase: leuA (OI982_19505).
2) alpha-Isopropylmalate <=> (2R,3S)-3-Isopropylmalate. alpha-Isopropylmalate <=> 2-Isopropylmaleate + H2O (R03968, EC 4.2.1.33). Catalysed by 3-isopropylmalate/(R)-2-methylmalate dehydratase large subunit: leuC (OI982_19495), OI982_14320; 3-isopropylmalate/(R)-2-methylmalate dehydratase small subunit: leuD (OI982_19490), OI982_14315. Then: (2R,3S)-3-Isopropylmalate <=> 2-Isopropylmaleate + H2O (R04001, EC 4.2.1.33). Catalysed by 3-isopropylmalate/(R)-2-methylmalate dehydratase large subunit: leuC, OI982_14320; 3-isopropylmalate/(R)-2-methylmalate dehydratase small subunit: leuD, OI982_14315.
3) (2R,3S)-3-Isopropylmalate => 4-Methyl-2-oxopentanoate. (2R,3S)-3-Isopropylmalate + NAD+ <=> (2S)-2-Isopropyl-3-oxosuccinate + NADH + H+ (R04426, EC 1.1.1.85). Catalysed by 3-isopropylmalate dehydrogenase: leuB (OI982_19500). Then: 4-Methyl-2-oxopentanoate + CO2 <=> (2S)-2-Isopropyl-3-oxosuccinate (R01652). Non-enzymatic.

## Isoleucine biosynthesis, pyruvate => 2-oxobutanoate (module M00535, partly present)
1) Pyruvate => (R)-2-Methylmalate. Reaction R07399. No gene is listed for this step.
2) (R)-2-Methylmalate => 2-Methylmaleate. (R)-2-Methylmalate <=> 2-Methylmaleate + H2O (R03896, EC 4.2.1.35). Catalysed by 3-isopropylmalate/(R)-2-methylmalate dehydratase large subunit: leuC, OI982_14320; 3-isopropylmalate/(R)-2-methylmalate dehydratase small subunit: leuD, OI982_14315.
3) 2-Methylmaleate => D-erythro-3-Methylmalate. 2-Methylmaleate + H2O <=> D-erythro-3-Methylmalate (R03898, EC 4.2.1.35). Catalysed by 3-isopropylmalate/(R)-2-methylmalate dehydratase large subunit: leuC, OI982_14320; 3-isopropylmalate/(R)-2-methylmalate dehydratase small subunit: leuD, OI982_14315.
4) D-erythro-3-Methylmalate => 2-Oxobutanoate. 2-Oxobutanoate + CO2 + NADH + H+ <=> D-erythro-3-Methylmalate + NAD+ (R00994, EC 1.1.1.85). Catalysed by 3-isopropylmalate dehydrogenase: leuB.

## Further reactions
  L-Threonine => 2-Oxobutanoate. L-Threonine <=> 2-Oxobutanoate + Ammonia (R00996, EC 4.3.1.19). Catalysed by threonine dehydratase: ilvA (OI982_11560).
  3-Methyl-2-oxobutanoic acid <=> L-Valine. L-Valine + Pyruvate <=> 3-Methyl-2-oxobutanoic acid + L-Alanine (R01215, EC 2.6.1.66). Catalysed by valine--pyruvate aminotransferase: OI982_14090; alanine-synthesizing transaminase: OI982_20965.
  L-Leucine <=> 4-Methyl-2-oxopentanoate. L-Leucine + 2-Oxoglutarate <=> 4-Methyl-2-oxopentanoate + L-Glutamate (R01090, EC 2.6.1.42). Catalysed by branched-chain amino acid aminotransferase: OI982_11570.

## Modules complete in this genome
  Valine/isoleucine biosynthesis, pyruvate => valine / 2-oxobutanoate => isoleucine (M00019)
  Isoleucine biosynthesis, threonine => 2-oxobutanoate => isoleucine (M00570)
  Leucine biosynthesis, 2-oxoisovalerate => 2-oxoisocaproate (M00432)
